Drug metabolism - cytochrome P450 in Lacticaseibacillus camelliae DSM 22697 = JCM 13995
Subsystem of Lactobacillus camelliae DSM 22697 = JCM 13995 (Tjmoutinho/Lactobacillus), a genome-scale metabolic model of Lacticaseibacillus camelliae DSM 22697 = JCM 13995. It holds 3 reactions and 9 genes.
The model file names no subsystems; reactions are grouped by the subsystem or pathway that their identifiers have in BiGG, VMH, KEGG or MetaCyc, so a group may be only a fragment of its pathway.

reaction | equation | compartment | EC | gene rule | PMID
rxn11838_c: 4-hydroxy-5-phenyltetrahydro-1,3-oxazin-2-one:NAD+ oxidoreductase | NAD + 4-Hydroxy-5-phenyltetrahydro-1,3-oxazin-2-one ⇌ NADH + H+ + 5-Phenyl-1,3-oxazinane-2,4-dione | cytosol | 1.1.1.1 | 1423730_._3_._peg_._1049 or 1423730_._3_._peg_._1320 or 1423730_._3_._peg_._1321 or 1423730_._3_._peg_._1417 or 1423730_._3_._peg_._1418 or 1423730_._3_._peg_._1611 or 1423730_._3_._peg_._1612 or 1423730_._3_._peg_._939 or 1423730_._3_._peg_._940 | -
rxn11809_c: alcophosphamide:NAD+ oxidoreductase | NADH + H+ + Aldophosphamide ⇌ NAD + Alcophosphamide | cytosol | 1.1.1.1 | 1423730_._3_._peg_._1049 or 1423730_._3_._peg_._1320 or 1423730_._3_._peg_._1321 or 1423730_._3_._peg_._1417 or 1423730_._3_._peg_._1418 or 1423730_._3_._peg_._1611 or 1423730_._3_._peg_._1612 or 1423730_._3_._peg_._939 or 1423730_._3_._peg_._940 | -
rxn11834_c: 2-phenyl-1,3-propanediol monocarbamate:NAD+ oxidoreductase | NAD + 2-Phenyl-1,3-propanediol monocarbamate ⇌ NADH + H+ + 3-Carbamoyl-2-phenylpropionaldehyde | cytosol | 1.1.1.1 | 1423730_._3_._peg_._1049 or 1423730_._3_._peg_._1320 or 1423730_._3_._peg_._1321 or 1423730_._3_._peg_._1417 or 1423730_._3_._peg_._1418 or 1423730_._3_._peg_._1611 or 1423730_._3_._peg_._1612 or 1423730_._3_._peg_._939 or 1423730_._3_._peg_._940 | -